SRR9205695.asm1 (Gibbons-Lab/2021_microbiome_course_data): Nitrogen metabolism
Organism: an organism or community that the file does not name
5 reactions and 4 genes.
The model file names no subsystems; reactions are grouped by the subsystem or pathway that their identifiers have in BiGG, VMH, KEGG or MetaCyc, so a group may be only a fragment of its pathway.

reaction | equation | compartment | EC | gene rule | PMID
ALLTN: Allantoinase | Allantoin + H2O -> Allantoate + H+ | cytosol | 3.5.2.5 | k141_4_45 | -
GDH1: Glutamate dehydrogenase (NAD) | L-Glutamate + H2O + NAD+ <-> 2-Oxoglutarate + 2 H+ + NADH + Ammonia | cytosol | 1.4.1.2, 1.4.1.3, 1.4.1.4 | k141_9_37 | -
GLYCL_2: Glycine cleavage system, cytosol | CO2 + 5,10-Methylenetetrahydrofolate + NADH + Ammonium -> Glycine + NAD+ + 5,6,7,8-Tetrahydrofolate | cytosol | 1.4.4.2, 1.8.1.4, 2.1.2.10 | k141_4_208 | -
NHFRBO: NADH:flavorubredoxin oxidoreductase | H+ + NADH + 2 Nitric oxide -> H2O + Nitrous oxide + NAD+ | cytosol | 1.7.1.14 | k141_2_51 | -
UGLYCH: Ureidoglycolate hydrolase | H2O + 2 H+ + (-)-Ureidoglycolate -> CO2 + Glyoxylate + 2 Ammonium | cytosol | 3.5.1.116, 3.5.3.19 | - | -

Genes: k141_4_45, k141_9_37, k141_4_208, k141_2_51